SRR9219891.asm1 (Gibbons-Lab/2021_microbiome_course_data): PHAs Metabolism
Organism: an organism or community that the file does not name
73 reactions and 3 genes.
The model file names no subsystems; reactions are grouped by the subsystem or pathway that their identifiers have in BiGG, VMH, KEGG or MetaCyc, so a group may be only a fragment of its pathway.

1. 3 Hydroxyacyl ACPCoA Transacylase (3HAACOAT80)
   (R)-3-Hydroxyoctanoyl-[acyl-carrier protein] + Coenzyme A ⇌ Acyl carrier protein + (R)-Hydroxyoctanoyl-CoA  (cytosol)

2. R hydroxy acyl CoA thioesterase  C80 (RHACOAE80)
   (R)-Hydroxyoctanoyl-CoA + H2O → 3 hydroxyoctanoic acid + Coenzyme A + H+  (cytosol)
   Genes: k141_22_51

3. R 3 Hydroxyacid Acyl CoA Synthetase  C80 (ACSPHAC80)
   3 hydroxyoctanoic acid + ATP + Coenzyme A → (R)-Hydroxyoctanoyl-CoA + AMP + Diphosphate  (cytosol)
   Genes: k141_111_301

4. 3R  3 Hydroxyacyl CoANADP oxidoreductase (RHACOAR80), EC 1.1.1.36
   3-Oxooctanoyl-CoA + H+ + Nicotinamide adenine dinucleotide phosphate - reduced ⇌ (R)-Hydroxyoctanoyl-CoA + Nicotinamide adenine dinucleotide phosphate  (cytosol)
   Genes: k141_40_415

5. R 3 Hydroxyacid Acyl CoA Synthetase  C40 (ACSPHAC40)
   ATP + (R)-3-Hydroxybutanoate + Coenzyme A → (R)-3-Hydroxybutyryl-CoA + AMP + Diphosphate  (cytosol)
   Genes: k141_111_301

6. 3 Hydroxy 4 Acetylthiobutanoyl CoA Hydrolase (HATBH)
   3 Hydroxy 4 acetylthiobutanyl CoA + H2O → 3 Hydroxy 4 acetylthiobutanoic acid + Coenzyme A + H+  (cytosol)
   Genes: k141_22_51

7. 3R  3 Hydroxyacyl CoANADP oxidoreductase (RHACOAR100), EC 1.1.1.36
   3-Oxodecanoyl-CoA + H+ + Nicotinamide adenine dinucleotide phosphate - reduced ⇌ (R)-Hydroxydecanoyl-CoA + Nicotinamide adenine dinucleotide phosphate  (cytosol)
   Genes: k141_40_415

8. R hydroxy acyl CoA thioesterase  C100 (RHACOAE100)
   (R)-Hydroxydecanoyl-CoA + H2O → 3 hydroxydecanoic acid + Coenzyme A + H+  (cytosol)
   Genes: k141_22_51

9. R 3 Hydroxyacid Acyl CoA Synthetase  C100 (ACSPHAC100)
   3 hydroxydecanoic acid + ATP + Coenzyme A → (R)-Hydroxydecanoyl-CoA + AMP + Diphosphate  (cytosol)
   Genes: k141_111_301

10. 3R  3 Hydroxyacyl CoANADP oxidoreductase (RHACOAR101)
   3 oxo 4Z decenoyl CoA + H+ + Nicotinamide adenine dinucleotide phosphate - reduced ⇌ 3 Hydroxy 4Z decenoyl CoA + Nicotinamide adenine dinucleotide phosphate  (cytosol)
   Genes: k141_40_415

11. 3 hydroxyacyl Coa dehydratase   R  3 hydroxy  4Z  decenyl CoA (RECOAH26)
   3 Hydroxy 4Z decenoyl CoA ⇌ 2 trans 4 cis decadienoyl CoA + H2O  (cytosol)

12. R hydroxy phenyl acyl CoA thioesterase  C101 (RHACOAEP101)
   3 Hydroxy 4Z decenoyl CoA + H2O → 3 Hydroxy 4Z decenic acid + Coenzyme A + H+  (cytosol)
   Genes: k141_22_51

13. R 3 Hydroxyacid Acyl CoA Synthetase  C101 (ACSPHAC101)
   3 Hydroxy 4Z decenic acid + ATP + Coenzyme A → 3 Hydroxy 4Z decenoyl CoA + AMP + Diphosphate  (cytosol)
   Genes: k141_111_301

14. R  Hydroxyacyl CoANADP oxidoreductase (RHACOAR120)
   3-Oxododecanoyl-CoA + H+ + Nicotinamide adenine dinucleotide phosphate - reduced ⇌ (R)-3-Hydroxydodecanoyl-CoA + Nicotinamide adenine dinucleotide phosphate  (cytosol)
   Genes: k141_40_415

15. R hydroxy acyl CoA thioesterase  C120 (RHACOAE120)
   (R)-3-Hydroxydodecanoyl-CoA + H2O → 3 Hydroxydodecanoic acid + Coenzyme A + H+  (cytosol)
   Genes: k141_22_51

16. R 3 Hydroxyacid Acyl CoA Synthetase  C120 (ACSPHAC120)
   3 Hydroxydodecanoic acid + ATP + Coenzyme A → (R)-3-Hydroxydodecanoyl-CoA + AMP + Diphosphate  (cytosol)
   Genes: k141_111_301

17. R  Hydroxyacyl CoANADP oxidoreductase (RHACOAR121d5)
   3 oxo 5Z dodedecenyl CoA + H+ + Nicotinamide adenine dinucleotide phosphate - reduced ⇌ (R)-Hydroxydodecanoyl-5-en-CoA + Nicotinamide adenine dinucleotide phosphate  (cytosol)
   Genes: k141_40_415

18. R hydroxy acyl CoA thioesterase  C121 (RHACOAE121)
   (R)-Hydroxydodecanoyl-5-en-CoA + H2O → 3 Hydroxydodecanoic 5 en acid + Coenzyme A + H+  (cytosol)
   Genes: k141_22_51

19. R 3 Hydroxyacid Acyl CoA Synthetase  C121 (ACSPHAC121)
   3 Hydroxydodecanoic 5 en acid + ATP + Coenzyme A → (R)-Hydroxydodecanoyl-5-en-CoA + AMP + Diphosphate  (cytosol)
   Genes: k141_111_301

20. R  Hydroxyacyl CoANADP oxidoreductase (RHACOAR121d6)
   3 oxo 6Z dodedecenyl CoA + H+ + Nicotinamide adenine dinucleotide phosphate - reduced ⇌ 3 hydroxy 6Z dodedecenyl CoA + Nicotinamide adenine dinucleotide phosphate  (cytosol)
   Genes: k141_40_415

21. R hydroxy acyl CoA thioesterase  C121d6 (RHACOAE121d6)
   3 hydroxy 6Z dodedecenyl CoA + H2O → 3 Hydroxydodecanoic 6 en acid + Coenzyme A + H+  (cytosol)
   Genes: k141_22_51

22. R 3 Hydroxyacid Acyl CoA Synthetase  C121d6 (ACSPHAC121d6)
   3 Hydroxydodecanoic 6 en acid + ATP + Coenzyme A → 3 hydroxy 6Z dodedecenyl CoA + AMP + Diphosphate  (cytosol)
   Genes: k141_111_301

23. 3R  3 Hydroxyacyl CoANADP oxidoreductase (RHACOAR140), EC 1.1.1.36
   3-Oxotetradecanoyl-CoA + H+ + Nicotinamide adenine dinucleotide phosphate - reduced ⇌ (R)-3-hydroxytetradecanoyl-coa + Nicotinamide adenine dinucleotide phosphate  (cytosol)
   Genes: k141_40_415

24. R hydroxy acyl CoA thioesterase  C140 (RHACOAE140)
   (R)-3-hydroxytetradecanoyl-coa + H2O → 3 Hydroxytetradecanoic acid + Coenzyme A + H+  (cytosol)
   Genes: k141_22_51

25. R 3 Hydroxyacid Acyl CoA Synthetase  C140 (ACSPHAC140)
   3 Hydroxytetradecanoic acid + ATP + Coenzyme A → (R)-3-hydroxytetradecanoyl-coa + AMP + Diphosphate  (cytosol)
   Genes: k141_111_301

26. R  Hydroxyacyl CoANADP oxidoreductase (RHACOAR141d5)
   3 oxo 5Z tetradecenyl CoA + H+ + Nicotinamide adenine dinucleotide phosphate - reduced ⇌ 3 hydroxy 5Z tetradecenyl CoA + Nicotinamide adenine dinucleotide phosphate  (cytosol)
   Genes: k141_40_415

27. R hydroxy acyl CoA thioesterase  C141 (RHACOAE141d5)
   3 hydroxy 5Z tetradecenyl CoA + H2O → 3 hydroxy 5Z tetradecenic acid + Coenzyme A + H+  (cytosol)
   Genes: k141_22_51

28. R 3 Hydroxyacid Acyl CoA Synthetase  C141 (ACSPHAC141d5)
   3 hydroxy 5Z tetradecenic acid + ATP + Coenzyme A → 3 hydroxy 5Z tetradecenyl CoA + AMP + Diphosphate  (cytosol)
   Genes: k141_111_301

29. R  Hydroxyacyl CoANADP oxidoreductase (RHACOAR141d7)
   3 oxo 7Z tetradecenyl CoA + H+ + Nicotinamide adenine dinucleotide phosphate - reduced ⇌ (R)-3-hydroxy-cis-myristol-7-eoyl-CoA + Nicotinamide adenine dinucleotide phosphate  (cytosol)
   Genes: k141_40_415

30. R hydroxy acyl CoA thioesterase  C141 (RHACOAE141)
   (R)-3-hydroxy-cis-myristol-7-eoyl-CoA + H2O → 3 hydroxy cis myristol 7 en + Coenzyme A + H+  (cytosol)
   Genes: k141_22_51

31. R 3 Hydroxyacid Acyl CoA Synthetase  C141 (ACSPHAC141)
   3 hydroxy cis myristol 7 en + ATP + Coenzyme A → (R)-3-hydroxy-cis-myristol-7-eoyl-CoA + AMP + Diphosphate  (cytosol)
   Genes: k141_111_301

32. R  Hydroxyacyl CoANADP oxidoreductase (RHACOAR142)
   3 oxo 5Z 8Z tetradec dienyl CoA + H+ + Nicotinamide adenine dinucleotide phosphate - reduced ⇌ 3 hydroxy 5Z 8Z tetradecedienyl CoA + Nicotinamide adenine dinucleotide phosphate  (cytosol)
   Genes: k141_40_415

33. R hydroxy acyl CoA thioesterase  C142 (RHACOAE142)
   3 hydroxy 5Z 8Z tetradecedienyl CoA + H2O → 3 hydroxy 5Z 8Z tetradecedienic acid + Coenzyme A + H+  (cytosol)
   Genes: k141_22_51

34. R 3 Hydroxyacid Acyl CoA Synthetase  C142 (ACSPHAC142)
   3 hydroxy 5Z 8Z tetradecedienic acid + ATP + Coenzyme A → 3 hydroxy 5Z 8Z tetradecedienyl CoA + AMP + Diphosphate  (cytosol)
   Genes: k141_111_301

35. 3R  3 Hydroxyacyl CoANADP oxidoreductase (RHACOAR60), EC 1.1.1.36
   3-Oxohexanoyl-CoA + H+ + Nicotinamide adenine dinucleotide phosphate - reduced ⇌ (R)-Hydroxyhexanoyl-CoA + Nicotinamide adenine dinucleotide phosphate  (cytosol)
   Genes: k141_40_415

36. R hydroxy acyl CoA thioesterase  C60 (RHACOAE60)
   (R)-Hydroxyhexanoyl-CoA + H2O → 3 hydroxyhexanoic acid + Coenzyme A + H+  (cytosol)
   Genes: k141_22_51

37. R 3 Hydroxyacid Acyl CoA Synthetase  C60 (ACSPHAC60)
   3 hydroxyhexanoic acid + ATP + Coenzyme A → (R)-Hydroxyhexanoyl-CoA + AMP + Diphosphate  (cytosol)
   Genes: k141_111_301

38. 3R  3 Hydroxyacyl CoANADP oxidoreductase (RHACOAR70)
   3 oxoheptanoyl CoA + H+ + Nicotinamide adenine dinucleotide phosphate - reduced ⇌ 3 Hydroxyheptanoyl CoA + Nicotinamide adenine dinucleotide phosphate  (cytosol)
   Genes: k141_40_415

39. R hydroxy acyl CoA thioesterase  C70 (RHACOAE70)
   3 Hydroxyheptanoyl CoA + H2O → 3 hydroxyheptanoic acid + Coenzyme A + H+  (cytosol)
   Genes: k141_22_51

40. R 3 Hydroxyacid Acyl CoA Synthetase  C70 (ACSPHAC70)
   3 hydroxyheptanoic acid + ATP + Coenzyme A → 3 Hydroxyheptanoyl CoA + AMP + Diphosphate  (cytosol)
   Genes: k141_111_301

41. 3R  3 Hydroxyacyl CoANADP oxidoreductase (RHACOAR90)
   3 Oxononanoyl CoA + H+ + Nicotinamide adenine dinucleotide phosphate - reduced ⇌ 3 Hydroxynonanoyl CoA + Nicotinamide adenine dinucleotide phosphate  (cytosol)
   Genes: k141_40_415

42. R hydroxy acyl CoA thioesterase  C90 (RHACOAE90)
   3 Hydroxynonanoyl CoA + H2O → 3 hydroxynonanoic acid + Coenzyme A + H+  (cytosol)
   Genes: k141_22_51

43. R 3 Hydroxyacid Acyl CoA Synthetase  C90 (ACSPHAC90)
   3 hydroxynonanoic acid + ATP + Coenzyme A → 3 Hydroxynonanoyl CoA + AMP + Diphosphate  (cytosol)
   Genes: k141_111_301

44. R  Hydroxyacyl CoANADP oxidoreductase (RHACOARP100)
   3 Oxophenyldecanoyl CoA + H+ + Nicotinamide adenine dinucleotide phosphate - reduced ⇌ 3 Hydroxyphenyldecanoyl CoA + Nicotinamide adenine dinucleotide phosphate  (cytosol)
   Genes: k141_40_415

45. R hydroxy phenyl acyl CoA thioesterase  Phenyl C100 (RHACOAEP100)
   3 Hydroxyphenyldecanoyl CoA + H2O → 3 Hydroxy 10 phenyldecanoic acid + Coenzyme A + H+  (cytosol)
   Genes: k141_22_51

46. R 3 Hydroxyacid Acyl CoA Synthetase  Phenyl C100 (ACSPHACP100)
   3 Hydroxy 10 phenyldecanoic acid + ATP + Coenzyme A → 3 Hydroxyphenyldecanoyl CoA + AMP + Diphosphate  (cytosol)
   Genes: k141_111_301

47. R  Hydroxyacyl CoANADP oxidoreductase (RHACOARP40)
   3 Oxophenylbutanoyl CoA + H+ + Nicotinamide adenine dinucleotide phosphate - reduced ⇌ 3 Hydroxyphenylbutanoyl CoA + Nicotinamide adenine dinucleotide phosphate  (cytosol)
   Genes: k141_40_415

48. R hydroxy phenyl acyl CoA thioesterase  Phenyl C40 (RHACOAEP40)
   3 Hydroxyphenylbutanoyl CoA + H2O → 3 Hydroxyphenylbutanoic acid + Coenzyme A + H+  (cytosol)
   Genes: k141_22_51

49. R 3 Hydroxyacid Acyl CoA Synthetase  Phenyl C40 (ACSPHACP40)
   3 Hydroxyphenylbutanoic acid + ATP + Coenzyme A → 3 Hydroxyphenylbutanoyl CoA + AMP + Diphosphate  (cytosol)
   Genes: k141_111_301

50. R  Hydroxyacyl CoANADP oxidoreductase (RHACOARP50)
   3 Oxophenylpentanoyl CoA + H+ + Nicotinamide adenine dinucleotide phosphate - reduced ⇌ 3 Hydroxyphenylpentanoyl CoA + Nicotinamide adenine dinucleotide phosphate  (cytosol)
   Genes: k141_40_415

51. R hydroxy phenyl acyl CoA thioesterase  Phenyl C50 (RHACOAEP50)
   3 Hydroxyphenylpentanoyl CoA + H2O → 3 Hydroxy 5 phenylpentanoic acic + Coenzyme A + H+  (cytosol)
   Genes: k141_22_51

52. R 3 Hydroxyacid Acyl CoA Synthetase  Phenyl C50 (ACSPHACP50)
   3 Hydroxy 5 phenylpentanoic acic + ATP + Coenzyme A → 3 Hydroxyphenylpentanoyl CoA + AMP + Diphosphate  (cytosol)
   Genes: k141_111_301

53. R  Hydroxyacyl CoANADP oxidoreductase (RHACOARP60)
   3 Oxophenylhexanoyl CoA + H+ + Nicotinamide adenine dinucleotide phosphate - reduced ⇌ 3 Hydroxyphenylhexanoyl CoA + Nicotinamide adenine dinucleotide phosphate  (cytosol)
   Genes: k141_40_415

54. R hydroxy phenyl acyl CoA thioesterase  Phenyl C60 (RHACOAEP60)
   3 Hydroxyphenylhexanoyl CoA + H2O → 3 Hydroxy 6 phenylhexanoic acid + Coenzyme A + H+  (cytosol)
   Genes: k141_22_51

55. R 3 Hydroxyacid Acyl CoA Synthetase  Phenyl C60 (ACSPHACP60)
   3 Hydroxy 6 phenylhexanoic acid + ATP + Coenzyme A → 3 Hydroxyphenylhexanoyl CoA + AMP + Diphosphate  (cytosol)
   Genes: k141_111_301

56. R  Hydroxyacyl CoANADP oxidoreductase (RHACOARP70)
   3 Oxophenylheptanoyl CoA + H+ + Nicotinamide adenine dinucleotide phosphate - reduced ⇌ 3 Hydroxyphenylheptanoyl CoA + Nicotinamide adenine dinucleotide phosphate  (cytosol)
   Genes: k141_40_415

57. R hydroxy phenyl acyl CoA thioesterase  Phenyl C70 (RHACOAEP70)
   3 Hydroxyphenylheptanoyl CoA + H2O → 3 Hydroxy 7 phenylheptanoic acid + Coenzyme A + H+  (cytosol)
   Genes: k141_22_51

58. R 3 Hydroxyacid Acyl CoA Synthetase  Phenyl C70 (ACSPHACP70)
   3 Hydroxy 7 phenylheptanoic acid + ATP + Coenzyme A → 3 Hydroxyphenylheptanoyl CoA + AMP + Diphosphate  (cytosol)
   Genes: k141_111_301

59. R  Hydroxyacyl CoANADP oxidoreductase (RHACOARP80)
   3 Oxophenyloctanoyl CoA + H+ + Nicotinamide adenine dinucleotide phosphate - reduced ⇌ 3 Hydroxyphenyloctanoyl CoA + Nicotinamide adenine dinucleotide phosphate  (cytosol)
   Genes: k141_40_415

60. R hydroxy phenyl acyl CoA thioesterase  Phenyl C80 (RHACOAEP80)
   3 Hydroxyphenyloctanoyl CoA + H2O → 3 Hydroxy 8 phenyloctanoic acid + Coenzyme A + H+  (cytosol)
   Genes: k141_22_51

61. R 3 Hydroxyacid Acyl CoA Synthetase  Phenyl C80 (ACSPHACP80)
   3 Hydroxy 8 phenyloctanoic acid + ATP + Coenzyme A → 3 Hydroxyphenyloctanoyl CoA + AMP + Diphosphate  (cytosol)
   Genes: k141_111_301

62. R  Hydroxyacyl CoANADP oxidoreductase (RHACOARP90)
   3 Oxophenylnonanoyl CoA + H+ + Nicotinamide adenine dinucleotide phosphate - reduced ⇌ 3 Hydroxyphenylnonanoyl CoA + Nicotinamide adenine dinucleotide phosphate  (cytosol)
   Genes: k141_40_415

63. R hydroxy phenyl acyl CoA thioesterase  Phenyl C90 (RHACOAEP90)
   3 Hydroxyphenylnonanoyl CoA + H2O → 3 Hydroxy 9 phenylnonanoic acid + Coenzyme A + H+  (cytosol)
   Genes: k141_22_51

64. R 3 Hydroxyacid Acyl CoA Synthetase  Phenyl C90 (ACSPHACP90)
   3 Hydroxy 9 phenylnonanoic acid + ATP + Coenzyme A → 3 Hydroxyphenylnonanoyl CoA + AMP + Diphosphate  (cytosol)
   Genes: k141_111_301

65. R  Hydroxyacyl CoANADP oxidoreductase (RHACOART60)
   3 Oxo 6 acetylthiohexanoyl CoA + H+ + Nicotinamide adenine dinucleotide phosphate - reduced ⇌ 3 Hydroxy 6 acetylthiohexanoyl CoA + Nicotinamide adenine dinucleotide phosphate  (cytosol)
   Genes: k141_40_415

66. R hydroxy acetylthio acyl CoA thioesterase  Acetylthio C60 (RHACOAET60)
   3 Hydroxy 6 acetylthiohexanoyl CoA + H2O → 3 Hydroxy 6acetylthiohexanoic acid + Coenzyme A + H+  (cytosol)
   Genes: k141_22_51

67. R 3 Hydroxyacid Acyl CoA Synthetase  Acetylthio C60 (ACSPHACT60)
   3 Hydroxy 6acetylthiohexanoic acid + ATP + Coenzyme A → 3 Hydroxy 6 acetylthiohexanoyl CoA + AMP + Diphosphate  (cytosol)
   Genes: k141_111_301

68. R 3 Hydroxyacid Acyl CoA Synthetase  C160 (ACSPHAC160)
   3 Hydroxyhexadecanoic acid + ATP + Coenzyme A → 3 Hydroxyhexadecanoyl CoA + AMP + Diphosphate  (cytosol)
   Genes: k141_111_301

69. R hydroxy acyl CoA thioesterase  C160 (RHACOAE160)
   3 Hydroxyhexadecanoyl CoA + H2O → 3 Hydroxyhexadecanoic acid + Coenzyme A + H+  (cytosol)
   Genes: k141_22_51

70. R 3 Hydroxyacid Acyl CoA Synthetase  C50 (ACSPHAC50)
   3 Hydroxypentanoic acid + ATP + Coenzyme A → 3 Hydroxpypentoyl CoA + AMP + Diphosphate  (cytosol)
   Genes: k141_111_301

71. R hydroxy acyl CoA thioesterase  C50 (RHACOAE50)
   3 Hydroxpypentoyl CoA + H2O → 3 Hydroxypentanoic acid + Coenzyme A + H+  (cytosol)
   Genes: k141_22_51

72. R 3 Hydroxyacid Acyl CoA Synthetase  Acetylthio C40 (ACSPHACT40)
   3 Hydroxy 4 acetylthiobutanoic acid + ATP + Coenzyme A → 3 Hydroxy 4 acetylthiobutanyl CoA + AMP + Diphosphate  (cytosol)
   Genes: k141_111_301

73. R hydroxy acetylthio acyl CoA thioesterase  Acetylthio C40 (RHACOAET40)
   3 Hydroxy 4 acetylthiobutanyl CoA + H2O → 3 Hydroxy 4 acetylthiobutanoic acid + Coenzyme A + H+  (cytosol)
   Genes: k141_22_51

Genes: k141_111_301, k141_22_51, k141_40_415